One subsystem of AGORA2 Escherichia coli PA11, a genome-scale metabolic model of Escherichia coli PA11, version 2.01: 29 reactions and 28 genes.

1. acyl-CoA dehydrogenase (Isobutiryl-CoA), EC 1.3.8.1
   2 isobutyryl-CoA(4-) + O2 -> 2 2-Methylprop-2-enoyl-CoA + 2 H2O  (cytosol)
   Genes: BB94_RS21640

2. dihydroxy-acid dehydratase (2,3-dihydroxy-3-methylbutanoate), EC 4.2.1.9
   (R)-2,3-Dihydroxy-3-methylbutanoate -> 3-methyl-2-oxobutanoate + H2O  (cytosol)
   Genes: 1051349.3.4548.peg

3. 3-methyl-2-oxobutanoate synthase, EC 2.3.3.13, 4.1.3.12
   3-Carboxy-3-hydroxy-4-methylpentanoate + CoA + H+ <-> 3-methyl-2-oxobutanoate + Acetyl-CoA + H2O  (cytosol)
   Genes: 1051349.3.216.peg

4. Valine Transaminase, EC 2.6.1.42, 2.6.1.6
   2-Oxoglutarate + L-valine <-> 3-methyl-2-oxobutanoate + L-glutamate  (cytosol)
   Genes: 1051349.3.4547_18.peg

5. Valine-pyruvate aminotransferase, reversible, EC 2.6.1.66
   Pyruvate + L-valine <-> 3-methyl-2-oxobutanoate + L-alanine  (cytosol)
   Genes: 1051349.3.5094.peg

6. Isoleucine Transaminase, EC 2.6.1.42
   2-Oxoglutarate + L-isoleucine <-> 3-methyl-2-oxopentanoate + L-glutamate  (cytosol)
   Genes: 1051349.3.4547_18.peg

7. 2-oxoisovalerate dehydrogenase (acylating; 3-methyl-2-oxopentanoate), EC 1.2.1.25
   3-methyl-2-oxopentanoate + CoA + NAD+ -> 2-methylbutanoyl-CoA(4-) + CO2 + NADH  (cytosol)

8. (S)-2-methylbutanoyl-CoA:oxygen 2,3-oxidoreductase, EC 1.3.8.1
   2 2-methylbutanoyl-CoA(4-) + O2 -> 2 2-methylcrotonoyl-CoA(4-) + 2 H2O  (cytosol)
   Genes: BB94_RS21640

9. Leucine Transaminase, EC 2.6.1.42, 2.6.1.6, 2.6.1.67
   2-Oxoglutarate + L-leucine <-> 4-methyl-2-oxopentanoate + L-glutamate  (cytosol)
   Genes: 1051349.3.4547_18.peg

10. 2-oxoisovalerate dehydrogenase (acylating; 4-methyl-2-oxopentaoate), EC 1.2.1.25
   4-methyl-2-oxopentanoate + CoA + NAD+ <-> CO2 + Isovaleryl-CoA + NADH  (cytosol)

11. 3 hydroxyisobutyrate dehydrogenase, EC 1.1.1.31
   3-hydroxy-2-methylpropanoate + NAD+ -> 2-methyl-3-oxopropanoate + H+ + NADH  (cytosol)
   Genes: BB94_RS10115 or BB94_RS02570

12. (2R,3S)-3-methylmalate:NAD+ oxidoreductase
   D-erythro-3-Methylmalate + NAD+ -> 2-Oxobutanoate + CO2 + NADH  (cytosol)
   Genes: 1051349.3.215.peg

13. (S)-2-Aceto-2-hydroxybutanoate pyruvate-lyase (carboxylating), EC 2.2.1.6
   2-Oxobutanoate + Hydroxy ethyl Thiamin diphosphate <-> (S)-2-Aceto-2-hydroxybutanoate + Thiamine diphosphate  (cytosol)
   Genes: 1051349.3.220_6.peg or 1051349.3.221_7.peg or 1051349.3.4454_7.peg or 1051349.3.4455_6.peg or 1051349.3.4545_6.peg or 1051349.3.4546_7.peg

14. (S)-2-Aceto-2-hydroxybutanoate isomerase, EC 1.1.1.86, 5.4.99.3
   (S)-2-Aceto-2-hydroxybutanoate <-> (R)-3-Hydroxy-3-methyl-2-oxopentanoate  (cytosol)
   Genes: BB94_RS02910

15. (R)-2,3-Dihydroxy-3-methylpentanoate:NADP+ oxidoreductase, EC 1.1.1.86
   (R)-2,3-Dihydroxy-3-methylpentanoate + NADP+ <-> (R)-3-Hydroxy-3-methyl-2-oxopentanoate + H+ + NADPH  (cytosol)
   Genes: BB94_RS02910

16. ketol-acid reductoisomerase (2-Acetolactate), EC 1.1.1.86
   (S)-2-Aceto-2-hydroxybutanoate + H+ + NADPH <-> (R)-2,3-Dihydroxy-3-methylpentanoate + NADP+  (cytosol)
   Genes: 1051349.3.4551.peg

17. Dihydroxy-acid dehydratase (2,3-dihydroxy-3-methylpentanoate), EC 4.2.1.9
   (R)-2,3-Dihydroxy-3-methylpentanoate -> 3-methyl-2-oxopentanoate + H2O  (cytosol)
   Genes: 1051349.3.4548.peg

18. pyruvatethiamin diphosphate acetaldehydetransferase, EC 2.2.1.6
   H+ + Pyruvate + Thiamine diphosphate -> CO2 + Hydroxy ethyl Thiamin diphosphate  (cytosol)
   Genes: ((BB94_RS02940 or BB94_RS03370 or BB94_RS22440) and (BB94_RS02935 or BB94_RS03375 or BB94_RS22435)) or BB94_RS22270

19. 2-Acetolactate pyruvate-lyase (carboxylating), EC 2.2.1.6
   (S)-2-Acetolactate + Thiamine diphosphate <-> Hydroxy ethyl Thiamin diphosphate + Pyruvate  (cytosol)
   Genes: 1051349.3.220_6.peg or 1051349.3.221_7.peg or 1051349.3.4454_7.peg or 1051349.3.4455_6.peg or 1051349.3.4545_6.peg or 1051349.3.4546_7.peg

20. Lipoamide synthase, EC 1.2.4.1
   S-Acetyldihydrolipoamide + Thiamine diphosphate -> Hydroxy ethyl Thiamin diphosphate + lipoamide  (cytosol)
   Genes: BB94_RS22270

21. 3-isopropylmalate dehydrogenase (EC 1.1.1.85)
   3-Carboxy-2-hydroxy-4-methylpentanoate + NAD+ <-> 3-Carboxy-4-methyl-2-oxopentanoate + H+ + NADH  (cytosol)
   Genes: 1051349.3.215.peg

22. 2-Oxo-4-methyl-3-carboxypentanoate decarboxylation, EC 1.1.1.85
   3-Carboxy-4-methyl-2-oxopentanoate + H+ -> 4-methyl-2-oxopentanoate + CO2  (cytosol)

23. 3-isopropylmalate dehydratase, EC 4.2.1.33
   3-Carboxy-2-hydroxy-4-methylpentanoate <-> 2-Isopropylmaleate + H2O  (cytosol)
   Genes: 1051349.3.213_16.peg or 1051349.3.214_15.peg

24. 2-isopropylmalate hydratase, EC 4.2.1.33
   2-Isopropylmaleate + H2O <-> 3-Carboxy-3-hydroxy-4-methylpentanoate  (cytosol)
   Genes: 1051349.3.213_16.peg or 1051349.3.214_15.peg

25. ketol-acid reductoisomerase (2,3-dihydroxy-3-methylbutanoate), EC 1.1.1.86
   (R)-2,3-Dihydroxy-3-methylbutanoate + NADP+ <-> (S)-2-Acetolactate + H+ + NADPH  (cytosol)
   Genes: 1051349.3.4551.peg

26. (S)-2-Acetolactate isomerase, EC 5.4.99.3, 1.1.1.86
   (S)-2-Acetolactate <-> 2-Oxo-3-hydroxyisovalerate  (cytosol)
   Genes: 1051349.3.4551.peg

27. ketol-acid reductoisomerase (2,3-dihydroxy-3-methylbutanoate), EC 1.1.1.86
   (R)-2,3-Dihydroxy-3-methylbutanoate + NADP+ <-> 2-Oxo-3-hydroxyisovalerate + H+ + NADPH  (cytosol)
   Genes: 1051349.3.4551.peg

28. 2-Methylacetyl-CoA thiolase, EC 2.3.1.16
   2-methylacetoacetyl-CoA(4-) + CoA -> Acetyl-CoA + Propanoyl-CoA  (cytosol)
   Genes: BB94_RS02575 or BB94_RS10110

29. Methylmalonyl Coenzyme A Decarboxylase, EC 4.1.1.9
   H+ + (S)-methylmalonyl-CoA(5-) -> CO2 + Propanoyl-CoA  (cytosol)
   Genes: BB94_RS11775

Subsystem: Valine, leucine, and isoleucine metabolism